Cardiolipin Biosynthesis CL(18:1(9Z)/18:1(11Z)/20:4(5Z,8Z,11Z,14Z)/22:6(4Z,7Z,10Z,13Z,16Z,19Z)) (SMP0070906, PW071922)

Organism: Mus musculus
Category: Metabolic

Summary
Cardiolipin (CL) is an important component of the inner mitochondrial membrane where it constitutes about 20% of the total lipid composition. It is essential for the optimal function of numerous enzymes that are involved in mitochondrial energy metabolism (Wikipedia). Cardiolipin biosynthesis occurs mainly in the mitochondria, but there also exists an alternative synthesis route for CDP-diacylglycerol that takes place in the endoplasmic reticulum. This second route may supplement this pathway. All membrane-localized enzymes are coloured dark green in the image. First, dihydroxyacetone phosphate (or glycerone phosphate) from glycolysis is used by the cytosolic enzyme glycerol-3-phosphate dehydrogenase [NAD(+)] to synthesize sn-glycerol 3-phosphate. Second, the mitochondrial outer membrane enzyme glycerol-3-phosphate acyltransferase esterifies an acyl-group to the sn-1 position of sn-glycerol 3-phosphate to form 1-acyl-sn-glycerol 3-phosphate (lysophosphatidic acid or LPA). Third, the enzyme 1-acyl-sn-glycerol-3-phosphate acyltransferase converts LPA into phosphatidic acid (PA or 1,2-diacyl-sn-glycerol 3-phosphate) by esterifying an acyl-group to the sn-2 position of the glycerol backbone. PA is then transferred to the inner mitochondrial membrane to continue cardiolipin synthesis. Fourth, magnesium-dependent phosphatidate cytidylyltransferase catalyzes the conversion of PA into CDP-diacylglycerol. Fifth, CDP-diacylglycerol--glycerol-3-phosphate 3-phosphatidyltransferase synthesizes phosphatidylglycerophosphate (PGP). Sixth, phosphatidylglycerophosphatase and protein-tyrosine phosphatase dephosphorylates PGP to form phosphatidylglycerol (PG). Last, cardiolipin synthase catalyzes the synthesis of cardiolipin by transferring a phosphatidyl group from a second CDP-diacylglycerol to PG. It requires a divalent metal cation cofactor.

Proteins
Glycerol-3-phosphate acyltransferase 1, mitochondrial (Gpam, Q61586); Phosphatidylglycerophosphatase and protein-tyrosine phosphatase 1 (Ptpmt1, Q66GT5); CDP-diacylglycerol--glycerol-3-phosphate 3-phosphatidyltransferase, mitochondrial (Pgs1, Q8BHF7); Phosphatidate cytidylyltransferase 2 (Cds2, Q99L43); 1-acyl-sn-glycerol-3-phosphate acyltransferase epsilon (Agpat5, Q9D1E8); Cardiolipin synthase (CMP-forming) (Crls1, Q80ZM8); Glycerol-3-phosphate dehydrogenase [NAD(+)], cytoplasmic (Gpd1, P13707)

Metabolites
CDP-DG(18:1(9Z)/18:1(11Z)); CDP-DG(20:4(5Z,8Z,11Z,14Z)/22:6(4Z,7Z,10Z,13Z,16Z,19Z)); CL(18:1(9Z)/18:1(11Z)/20:4(5Z,8Z,11Z,14Z)/22:6(4Z,7Z,10Z,13Z,16Z,19Z)); Coenzyme A; Cytidine monophosphate; Cytidine triphosphate; Dihydroxyacetone phosphate; Glycerol 3-phosphate; Hydrogen Ion; LPA(18:1(9Z)/0:0); NAD; NADH; Oleoyl-CoA; PA(18:1(9Z)/18:1(11Z)); PG(18:1(9Z)/18:1(11Z)); PGP(18:1(9Z)/18:1(11Z)); Phosphate; Pyrophosphate; Water; cis-Vaccenoyl-CoA

Steps
1. NADH + Dihydroxyacetone phosphate + Hydrogen Ion => NAD + Glycerol 3-phosphate; catalysed by Glycerol-3-phosphate dehydrogenase [NAD(+)], cytoplasmic (Gpd1)
2. Oleoyl-CoA + Glycerol 3-phosphate => Coenzyme A + LPA(18:1(9Z)/0:0); catalysed by Glycerol-3-phosphate acyltransferase 1, mitochondrial (Gpam)
3. LPA(18:1(9Z)/0:0) + cis-Vaccenoyl-CoA => Coenzyme A + PA(18:1(9Z)/18:1(11Z)); catalysed by 1-acyl-sn-glycerol-3-phosphate acyltransferase epsilon (Agpat5)
4. Transport: PA(18:1(9Z)/18:1(11Z)) [Mitochondrial Outer Membrane] => PA(18:1(9Z)/18:1(11Z)) [Mitochondrial Inner Membrane]
5. Cytidine triphosphate + PA(18:1(9Z)/18:1(11Z)) => CDP-DG(18:1(9Z)/18:1(11Z)) + Pyrophosphate; catalysed by Phosphatidate cytidylyltransferase 2 (Cds2); EC 2.7.7.41
6. CDP-DG(18:1(9Z)/18:1(11Z)) + Glycerol 3-phosphate => Cytidine monophosphate + PGP(18:1(9Z)/18:1(11Z)); catalysed by CDP-diacylglycerol--glycerol-3-phosphate 3-phosphatidyltransferase, mitochondrial (Pgs1); EC 2.7.8.5
7. Water + PGP(18:1(9Z)/18:1(11Z)) => PG(18:1(9Z)/18:1(11Z)) + Phosphate; catalysed by Phosphatidylglycerophosphatase and protein-tyrosine phosphatase 1 (Ptpmt1)
8. CDP-DG(20:4(5Z,8Z,11Z,14Z)/22:6(4Z,7Z,10Z,13Z,16Z,19Z)) + PG(18:1(9Z)/18:1(11Z)) => Cytidine monophosphate + CL(18:1(9Z)/18:1(11Z)/20:4(5Z,8Z,11Z,14Z)/22:6(4Z,7Z,10Z,13Z,16Z,19Z)); catalysed by Cardiolipin synthase (CMP-forming) (Crls1)

Linked pathways
Glycolysis via Dihydroxyacetone phosphate